thiazole component of thiamine diphosphate biosynthesis I in an organism or community that the file does not name
Subsystem of output_orthofinder_from_HS (PaulineGHG/aucomana), a genome-scale metabolic model of an organism or community that the file does not name. It holds 3 reactions and 3 genes.

- H+ + pyruvate + D-glyceraldehyde 3-phosphate => 1-deoxy-D-xylulose 5-phosphate + CO2 in the cytosol. 1-deoxy-D-xylulose-5-phosphate synthase, encoded by SF0357.
- an [L-cysteine desulfurase]-S-sulfanyl-L-cysteine + a [ThiI sulfur-carrier protein]-L-cysteine => an [L-cysteine desulfurase]-L-cysteine + a [ThiI sulfur-carrier protein]-S-sulfanyl-L-cysteine in the cytosol. cysteine desulfurase, catalytic subunit CsdA, encoded by (SF2824) or (SF2577).
- L-cysteine + an [L-cysteine desulfurase]-L-cysteine => L-alanine + an [L-cysteine desulfurase]-S-sulfanyl-L-cysteine in the cytosol. cysteine desulfurase, catalytic subunit CsdA, encoded by (SF2824) or (SF2577).

Genes: SF0357, SF2824, SF2577